Cardiolipin Biosynthesis CL(i-13:0/i-15:0/i-21:0/a-21:0)[rac] (PW598599)

Organism: Bos taurus
Category: Metabolic
Propagated by homology from PW449544

Reactions among these elements
1. Dihydroxyacetone phosphate + NADH => Glycerol 3-phosphate + NAD; enzyme: Glycerol-3-phosphate dehydrogenase [NAD(+)], cytoplasmic (GPD1)
2. Isotridecanoyl-CoA + Glycerol 3-phosphate => Coenzyme A + LysoPA(i-13:0/0:0); enzyme: Glycerol-3-phosphate acyltransferase
3. LysoPA(i-13:0/0:0) + Isopentadecanoyl-CoA => PA(i-13:0/i-15:0) + Coenzyme A; enzyme: 1-Acyl-sn-glycerol-3-phosphate acyltransferase epsilon
4. Cytidine triphosphate + PA(i-13:0/i-15:0) => Pyrophosphate + CDP-DG(i-13:0/i-15:0); enzyme: Phosphatidate cytidylyltransferase 2
5. CDP-DG(i-13:0/i-15:0) + Glycerol 3-phosphate => PGP(i-13:0/i-15:0) + Cytidine monophosphate; enzyme: CDP-diacylglycerol--glycerol-3-phosphate 3-phosphatidyltransferase, mitochondrial

Proteins
Glycerol-3-phosphate dehydrogenase [NAD(+)], cytoplasmic (GPD1, Q5EA88); Glycerol-3-phosphate dehydrogenase [NAD(+)], cytoplasmic (GPD1, Q2HJE6); Phosphatidate cytidylyltransferase 2 (CDS2, A0JNC1); CDP-diacylglycerol--glycerol-3-phosphate 3-phosphatidyltransferase, mitochondrial (PGS1, Q2KJ28); Glycerol-3-phosphate acyltransferase; 1-Acyl-sn-glycerol-3-phosphate acyltransferase epsilon; Phosphatidylglycerophosphatase and protein-tyrosine phosphatase 1; Cardiolipin synthase

Genes in the diagram
GPAM, AGPAT4, PTPMT1, CRLS1

Metabolites
CDP-DG(i-13:0/i-15:0); CDP-DG(i-21:0/a-21:0); Coenzyme A; Cytidine monophosphate; Cytidine triphosphate; Dihydroxyacetone phosphate; Glycerol 3-phosphate; Hydrogen Ion; Isopentadecanoyl-CoA; Isotridecanoyl-CoA; LysoPA(i-13:0/0:0); NAD; NADH; PA(i-13:0/i-15:0); PG(16:0/16:0); PGP(i-13:0/i-15:0); Phosphate; Pyrophosphate; Water

Description
Cardiolipin (CL) is an important component of the inner mitochondrial membrane where it constitutes about 20% of the total lipid composition. It is essential for the optimal function of numerous enzymes that are involved in mitochondrial energy metabolism (Wikipedia). Cardiolipin biosynthesis occurs mainly in the mitochondria, but there also exists an alternative synthesis route for CDP-diacylglycerol that takes place in the endoplasmic reticulum. This second route may supplement this pathway. All membrane-localized enzymes are coloured dark green in the image. First, dihydroxyacetone phosphate (or glycerone phosphate) from glycolysis is used by the cytosolic enzyme glycerol-3-phosphate dehydrogenase [NAD(+)] to synthesize sn-glycerol 3-phosphate. Second, the mitochondrial outer membrane enzyme glycerol-3-phosphate acyltransferase esterifies an acyl-group to the sn-1 position of sn-glycerol 3-phosphate to form 1-acyl-sn-glycerol 3-phosphate (lysophosphatidic acid or LPA). Third, the enzyme 1-acyl-sn-glycerol-3-phosphate acyltransferase converts LPA into phosphatidic acid (PA or 1,2-diacyl-sn-glycerol 3-phosphate) by esterifying an acyl-group to the sn-2 position of the glycerol backbone. PA is then transferred to the inner mitochondrial membrane to continue cardiolipin synthesis. Fourth, magnesium-dependent phosphatidate cytidylyltransferase catalyzes the conversion of PA into CDP-diacylglycerol. Fifth, CDP-diacylglycerol--glycerol-3-phosphate 3-phosphatidyltransferase synthesizes phosphatidylglycerophosphate (PGP). Sixth, phosphatidylglycerophosphatase and protein-tyrosine phosphatase dephosphorylates PGP to form phosphatidylglycerol (PG). Last, cardiolipin synthase catalyzes the synthesis of cardiolipin by transferring a phosphatidyl group from a second CDP-diacylglycerol to PG. It requires a divalent metal cation cofactor.